# Cardiolipin Biosynthesis CL(14:0/i-17:0/18:0/i-21:0) (SMP0278204)

Organism: Mus musculus
Category: Metabolite Pathway / Metabolic

## Summary
Cardiolipin (CL) is an important component of the inner mitochondrial membrane where it constitutes about 20% of the total lipid composition. It is essential for the optimal function of numerous enzymes that are involved in mitochondrial energy metabolism (Wikipedia). Cardiolipin biosynthesis occurs mainly in the mitochondria, but there also exists an alternative synthesis route for CDP-diacylglycerol that takes place in the endoplasmic reticulum. This second route may supplement this pathway. All membrane-localized enzymes are coloured dark green in the image. First, dihydroxyacetone phosphate (or glycerone phosphate) from glycolysis is used by the cytosolic enzyme glycerol-3-phosphate dehydrogenase [NAD(+)] to synthesize sn-glycerol 3-phosphate. Second, the mitochondrial outer membrane enzyme glycerol-3-phosphate acyltransferase esterifies an acyl-group to the sn-1 position of sn-glycerol 3-phosphate to form 1-acyl-sn-glycerol 3-phosphate (lysophosphatidic acid or LPA). Third, the enzyme 1-acyl-sn-glycerol-3-phosphate acyltransferase converts LPA into phosphatidic acid (PA or 1,2-diacyl-sn-glycerol 3-phosphate) by esterifying an acyl-group to the sn-2 position of the glycerol backbone. PA is then transferred to the inner mitochondrial membrane to continue cardiolipin synthesis. Fourth, magnesium-dependent phosphatidate cytidylyltransferase catalyzes the conversion of PA into CDP-diacylglycerol. Fifth, CDP-diacylglycerol--glycerol-3-phosphate 3-phosphatidyltransferase synthesizes phosphatidylglycerophosphate (PGP). Sixth, phosphatidylglycerophosphatase and protein-tyrosine phosphatase dephosphorylates PGP to form phosphatidylglycerol (PG). Last, cardiolipin synthase catalyzes the synthesis of cardiolipin by transferring a phosphatidyl group from a second CDP-diacylglycerol to PG. It requires a divalent metal cation cofactor.

## References
PMID 3027100, PMID 3755721, PMID 3015943, PMID 1721057, PMID 16682971, PMID 16141072